AGORA2 Escherichia coli KTE226: Inositol phosphate metabolism
Organism: Escherichia coli KTE226
11 reactions and 10 genes.

1. 1-Phosphatidyl-1D-Myo-Inositol-3, 4-Bisphosphate 4-Phosphohydrolase, EC 3.1.3.66
   Water + 1-phosphatidyl-1D-myo-inositol 3,4-bisphosphate(5-) → 1-phosphatidyl-1D-myo-inositol 3-phosphate(3-) + hydrogenphosphate  (cytosol)
   Genes: A17Q_RS19705
   Rhea 17196; KEGG R07299

2. Inositol-1, 4, 5-Trisphosphate 3-Kinase
   ATP + 1D-myo-inositol 1,4,5-trisphosphate(6-) → ADP + proton + 1D-myo-inositol 1,3,4,5-tetrakisphosphate(8-)  (cytosol)
   Genes: A17Q_RS16005 or WP_000570571.1
   MetaNetX MNXR101564

3. Inositol-1, 3, 4, 5-Trisphosphate 5-Phosphatase
   Water + 1D-myo-inositol 1,3,4,5-tetrakisphosphate(8-) → 1D-myo-inositol 1,3,4-trisphosphate(6-) + hydrogenphosphate  (cytosol)
   Genes: WP_000589433.1
   MetaNetX MNXR100889

4. Inositol-1, 4, 5-Trisphosphate 5-Phosphatase
   Water + 1D-myo-inositol 1,4,5-trisphosphate(6-) → (1R,2R,3R,4R,5R,6S)-2,3,5,6-tetrahydroxy-4-(phosphonatooxy)cyclohexyl phosphate + hydrogenphosphate  (cytosol)
   Genes: WP_000589433.1
   MetaNetX MNXR101565

5. Myo-Inositol 1-Phosphatase, EC 3.1.3.25
   Water + 1D-myo-inositol 1-phosphate(2-) → myo-inositol + hydrogenphosphate  (cytosol)
   Genes: A17Q_RS07260
   Rhea 27673; KEGG R01185; MetaNetX MNXR101570

6. Inositol-3, 4-Bisphosphate 4-Phosphatase, EC 3.1.3.66
   Water + 1D-myo-Inositol 3,4-bisphosphate → 1D-myo-inositol 3-phosphate(2-) + hydrogenphosphate  (cytosol)
   Genes: A17Q_RS19705
   MetaNetX MNXR100776

7. Myo-Inositol 3-Phosphatase, EC 3.1.3.25
   Water + 1D-myo-inositol 3-phosphate(2-) → myo-inositol + hydrogenphosphate  (cytosol)
   Genes: A17Q_RS07260
   Rhea 30742; KEGG R01187; MetaNetX MNXR101574

8. Myo-Inositol 4-Phosphatase, EC 3.1.3.25
   Water + 1D-myo-inositol 4-phosphate(2-) → myo-inositol + hydrogenphosphate  (cytosol)
   Genes: A17Q_RS07260
   Rhea 30738; KEGG R01186; MetaNetX MNXR101579

9. myo-Inositol-hexakisphosphate 6-phosphohydrolase
   Water + myo-inositol hexakisphosphate(12-) ⇌ myo-inositol 1,3,4,5,6-pentakisphosphate(10-) + hydrogenphosphate  (cytosol)
   Genes: A17Q_RS23095 or WP_001132956.1

10. Phosphatidylinositol-3,4,5-trisphosphate 3-phosphohydrolase
   Water + 1-phosphatidyl-1D-myo-inositol 3,4,5-trisphosphate(7-) ⇌ phosphatidylinositol 4,5-bisphosphate + hydrogenphosphate  (cytosol)
   Genes: WP_000491477.1

11. ATP:1-phosphatidyl-1D-myo-inositol-4-phosphate 5-phosphotransferase
   ATP + 1-phosphatidyl-1D-myo-inositol 4-phosphate(3-) ⇌ ADP + proton + phosphatidylinositol 4,5-bisphosphate  (cytosol)
   Genes: WP_000818618.1 or WP_000193393.1